Tetracycline biosynthesis in Campylobacter fetus subsp. fetus (strain 82-40)
Subsystem of Path2Models BMID000000141385, a genome-scale metabolic model of Campylobacter fetus subsp. fetus (strain 82-40). It holds 1 reaction and 4 genes.
The model assigns no subsystems; reactions are grouped by the KEGG pathway of their KEGG reaction, so a group may be only a fragment of its pathway. Arrows are two-way because the pipeline did not curate directions.

1. Acetyl-CoA:carbon-dioxide ligase (ADP-forming), EC 6.4.1.2
   H(+) + malonyl-CoA(5-) + ADP + phosphate ⇌ acetyl-CoA(4-) + ATP + bicarbonate  (intracellular)
   Genes: CFF8240_0251 or CFF8240_1364 or CFF8240_1564 or CFF8240_1565

Genes: CFF8240_0251, CFF8240_1364, CFF8240_1564, CFF8240_1565